One subsystem of 371601.0 (lanl/friendlyNets), a genome-scale metabolic model of Bacteroides xylanisolvens: 21 reactions and 22 genes.
The model file names no subsystems; reactions are grouped by the subsystem or pathway that their identifiers have in BiGG, VMH, KEGG or MetaCyc, so a group may be only a fragment of its pathway.

- H2O + Phosphoenolpyruvate + D-Arabinose5-phosphate → 3-Deoxy-D-manno-octulosonate8-phosphate + Phosphate in the cytosol. phosphoenolpyruvate:D-arabinose-5-phosphate C-(1-carboxyvinyl)transferase (phosphate-hydrolysing, 2-carboxy-2-oxoethyl-forming) (EC 2.5.1.55, 4.1.2.16), encoded by UYI73625.1.
- H2O + 3-Deoxy-D-manno-octulosonate8-phosphate → KDO + Phosphate in the cytosol. 3-Deoxy-D-manno-octulosonate-8-phosphate 8-phosphohydrolase (EC 3.1.3.45), encoded by UYI76216.1.
- CTP + KDO → CMP-KDO + PPi + H+ in the cytosol. CTP:3-deoxy-D-manno-octulosonate cytidylyltransferase (EC 2.7.7.38), encoded by UYI76984.1.
- KDO-lipid IV(A) + CMP-KDO ⇌ CMP + H+ + kdo2-lipid iva in the cytosol. CMP-3-deoxy-D-manno-oct-2-ulosonate:(KDO)-lipid IVA 3-deoxy-D-manno-oct-2-ulosonate transferase (EC 2.4.99.13), encoded by UYI75315.1.
- kdo2-lipid iva + Dodecanoyl-ACP → Lauroyl-KDO2-lipid IV(A) + ACP in the cytosol. Endotoxin Synthesis (lauroyl transferase) (EC 2.3.1.-, 2.3.1.241), encoded by UYI75770.1.
- Lauroyl-KDO2-lipid IV(A) + Myristoyl-ACP → kdo2-lipid a + ACP in the cytosol. Endotoxin Synthesis (myristoyl transferase) (EC 2.3.1.-), no gene assigned.
- CMP-KDO + Lipid IV(A) ⇌ CMP + H+ + KDO-lipid IV(A) in the cytosol. CMP-3-deoxy-D-manno-oct-2-ulosonate:lipid IVA 3-deoxy-D-manno-oct-2-ulosonate transferase (EC 2.4.99.12), encoded by UYI75315.1.
- Sedoheptulose7-phosphate ⇌ D-Glycero-D-manno-heptose7-phosphate in the cytosol. D-glycero-beta-D-manno-heptose-7-phosphate aldose-ketose-isomerase (EC 5.3.1.28), encoded by UYI76966.1 or UYI74630.1.
- ATP + D-Glycero-D-manno-heptose7-phosphate → ADP + H+ + D-Glycero-D-manno-heptose1-7-bisphosphate in the cytosol. ATP:D-glycero-beta-D-manno-heptose 7-phosphate 1-phosphotransferase (EC 2.7.1.167), no gene assigned.
- D-Glycero-D-manno-heptose1-7-bisphosphate + H2O → D-Glycero-D-manno-heptose1-phosphate + Phosphate in the cytosol. D-glycero-beta-D-manno-heptose 1,7-bisphosphate 7-phosphohydrolase (EC 3.1.3.82), encoded by UYI76968.1.
- ATP + D-Glycero-D-manno-heptose1-phosphate → ADP-D-glycero-D-manno-heptose + PPi in the cytosol. ATP:D-glycero-beta-D-manno-heptose 1-phosphate adenylyltransferase (EC 2.7.7.70), no gene assigned.
- ADP-D-glycero-D-manno-heptose → ADP-L-glycero-D-manno-heptose in the cytosol. ADP-D-glycero-D-manno-heptose 6-epimerase (EC 5.1.3.20), no gene assigned.
- UDP-N-acetylglucosamine + H+ + HMA → UDP-3-O-(beta-hydroxymyristoyl)-N-acetylglucosamine + ACP in the cytosol. (R)-3-Hydroxytetradecanoly-[acyl-carrier-protein]:UDP-N-acetyl-glucosamine 3-O-(3-hydroxytetradecanoyl)transferase (EC 2.3.1.129), encoded by UYI74585.1 or UYI73932.1 or UYI73040.1 or UYI73927.1 or UYI73686.1 or UYI74624.1.
- UDP-3-O-(beta-hydroxymyristoyl)-N-acetylglucosamine + H2O ⇌ Acetate + UDP-3-O-(beta-hydroxymyristoyl)-D-glucosamine in the cytosol. UDP-3-O-[(3R)-3-hydroxymyristoyl]-N-acetylglucosamine amidohydrolase (EC 3.5.1.108), encoded by UYI73685.1.
- UDP-3-O-(beta-hydroxymyristoyl)-D-glucosamine + HMA → UDP-2,3-bis(3-hydroxytetradecanoyl)glucosamine + ACP in the cytosol. (3R)-3-hydroxymyristoyl-[acyl-carrier protein]:UDP-3-O-[(3R)-3-hydroxymyristoyl]-alpha-D-glucosamine N-acetyltransferase (EC 2.3.1.191), encoded by UYI73684.1 or UYI74559.1.
- UDP-2,3-bis(3-hydroxytetradecanoyl)glucosamine + Lipid X ⇌ UDP + Lipid A disaccharide in the cytosol. UDP-2,3-bis(3-hydroxytetradecanoyl)glucosamine:2,3-bis-(3-hydroxytetradecanoyl)-alpha-D-glucosaminyl-1-phosphate 2,3-bis(3-hydroxytetradecanoyl)-glucosaminyltransferase (EC 2.4.1.182), encoded by UYI73840.1.
- Lipid A disaccharide + ATP → Lipid IV(A) + ADP + H+ in the cytosol. ATP:2,3,2',3'-tetrakis(3-hydroxytetradecanoyl)-D-glucosaminyl-beta-D-1,6-glucosaminyl-alpha-phosphate 4-O'-phosphotransferase (EC 2.7.1.130), encoded by UYI75510.1.
- H2O + UDP-2,3-bis(3-hydroxytetradecanoyl)glucosamine → 2 H+ + UMP + Lipid X in the cytosol. UDP-2,3-bis[(3R)-3-hydroxymyristoyl]-alpha-D-glucosamine 2,3-bis[(3R)-3-hydroxymyristoyl]-beta-D-glucosaminyl 1-phosphate phosphohydrolase (EC 3.6.1.54), encoded by UYI74245.1.
- 1-O-phosphonato-D-glycero-alpha-D-manno-heptopyranose + GTP ⇌ GDP-D-alpha-D-heptose + PPi in the cytosol. GTP:D-glycero-alpha-D-manno-heptose 1-phosphate guanylyltransferase (EC 2.7.7.71), encoded by UYI76967.1.
- Sedoheptulose7-phosphate ⇌ (5R)-5-[(1R)-1-hydroxy-2-(phosphonatooxy)ethyl]-alpha-D-lyxopyranose in the cytosol. D-glycero-alpha-D-manno-heptose 7-phosphate aldose-ketose-isomerase (EC 5.3.1.28), encoded by UYI76966.1 or UYI74630.1.
- ATP + (5R)-5-[(1R)-1-hydroxy-2-(phosphonatooxy)ethyl]-alpha-D-lyxopyranose → (5R)-5-[(1R)-1-hydroxy-2-(phosphonatooxy)ethyl]-1-O-phosphonato-alpha-D-lyxopyranose + ADP + H+ in the cytosol. ATP:D-glycero-alpha-D-manno-heptose 7-phosphate 1-phosphotransferase (EC 2.7.1.168), encoded by UYI76965.1.

Genes: UYI75510.1, UYI73625.1, UYI76216.1, UYI76968.1, UYI73840.1, UYI73684.1, UYI74559.1, UYI76966.1, UYI74630.1, UYI73685.1, UYI76984.1, UYI75770.1, UYI75315.1, UYI74585.1, UYI73932.1, UYI73040.1, UYI73927.1, UYI73686.1, UYI74624.1, UYI74245.1, UYI76967.1, UYI76965.1

Subsystem: Lipopolysaccharide biosynthesis